Pathway: Alanine, aspartate and glutamate metabolism - Salmonella enterica subsp. enterica serovar Newport SL254
KEGG pathway see00250
Organism: Salmonella enterica subsp. enterica serovar Newport SL254 (Prokaryotes > Bacteria > Enterobacteria > Salmonella)
Genes are placed on KEGG's reference pathway by orthology. The organism may not use every step.
Class: Metabolism > Amino acid metabolism

GABA (gamma-Aminobutyrate) shunt (module M00027, partly present):
Step 1: L-Glutamate => 4-Aminobutanoate. Reaction R00261. No gene is listed for this step.
Step 2: 4-Aminobutanoate <=> Succinate semialdehyde. 4-Aminobutanoate + 2-Oxoglutarate <=> Succinate semialdehyde + L-Glutamate (R01648, EC 2.6.1.19). Catalysed by 4-aminobutyrate aminotransferase / (S)-3-amino-2-methylpropionate transaminase / 5-aminovalerate transaminase: gabT (SNSL254_A2989).
Step 3: Succinate semialdehyde => Succinate. Succinate semialdehyde + NAD+ + H2O <=> Succinate + NADH + H+ (R00713, EC 1.2.1.16, 1.2.1.24). Catalysed by succinate-semialdehyde dehydrogenase / glutarate-semialdehyde dehydrogenase: SNSL254_A2988, SNSL254_A4876; succinate-semialdehyde dehydrogenase: SNSL254_A1637. Alternatively: Succinate semialdehyde + NADP+ + H2O <=> Succinate + NADPH + H+ (R00714, EC 1.2.1.16, 1.2.1.79). Catalysed by succinate-semialdehyde dehydrogenase / glutarate-semialdehyde dehydrogenase: SNSL254_A2988, SNSL254_A4876; succinate-semialdehyde dehydrogenase: SNSL254_A1637.

Further reactions:
- L-Glutamate <=> Ammonia + 2-Oxoglutarate. L-Glutamate + NAD+ + H2O <=> 2-Oxoglutarate + Ammonia + NADH + H+ (R00243, EC 1.4.1.3). Catalysed by glutamate dehydrogenase (NAD(P)+): SNSL254_A1932.
- L-Glutamate <=> Ammonia + 2-Oxoglutarate. L-Glutamate + NADP+ + H2O <=> 2-Oxoglutarate + Ammonia + NADPH + H+ (R00248, EC 1.4.1.13, 1.4.1.3, 1.4.1.4). Catalysed by glutamate dehydrogenase (NAD(P)+): SNSL254_A1932; glutamate dehydrogenase (NADP+): gdhA (SNSL254_A1410); glutamate synthase (NADPH) small chain: gltD (SNSL254_A3593).
- L-Glutamine + 2-Oxoglutarate => L-Glutamate. 2 L-Glutamate + NADP+ <=> L-Glutamine + 2-Oxoglutarate + NADPH + H+ (R00114, EC 1.4.1.13). Catalysed by glutamate synthase (NADPH) small chain: gltD.
- L-Glutamate => L-Glutamine. ATP + L-Glutamate + Ammonia <=> ADP + Orthophosphate + L-Glutamine (R00253, EC 6.3.1.2). Catalysed by glutamine synthetase: glnA (SNSL254_A4289).
- L-Glutamine => Ammonia + L-Glutamate. L-Glutamine + H2O <=> L-Glutamate + Ammonia (R00256, EC 3.5.1.2, 6.3.5.5). Catalysed by glutaminase: SNSL254_A1638; carbamoyl-phosphate synthase large subunit: carB (SNSL254_A0071); carbamoyl-phosphate synthase small subunit: carA (SNSL254_A0070).
- L-Glutamine => Carbamoyl phosphate. 2 ATP + L-Glutamine + HCO3- + H2O <=> 2 ADP + Orthophosphate + L-Glutamate + Carbamoyl phosphate (R00575, EC 6.3.5.5). Catalysed by carbamoyl-phosphate synthase large subunit: carB; carbamoyl-phosphate synthase small subunit: carA.
- 2-Oxoglutaramate => 2-Oxoglutarate. 2-Oxoglutaramate + H2O <=> 2-Oxoglutarate + Ammonia (R00269, EC 3.5.1.3). Catalysed by omega-amidase: SNSL254_A0347.
- L-Glutamine => D-Glucosamine 6-phosphate. L-Glutamine + D-Fructose 6-phosphate <=> L-Glutamate + D-Glucosamine 6-phosphate (R00768, EC 2.6.1.16). Catalysed by glutamine---fructose-6-phosphate transaminase (isomerizing): glmS (SNSL254_A4142).
- L-Glutamine => 5-Phosphoribosylamine. 5-Phosphoribosylamine + Diphosphate + L-Glutamate <=> L-Glutamine + 5-Phospho-alpha-D-ribose 1-diphosphate + H2O (R01072, EC 2.4.2.14). Catalysed by amidophosphoribosyltransferase: purF (SNSL254_A2550).
- (S)-1-Pyrroline-5-carboxylate <=> L-Glutamate. (S)-1-Pyrroline-5-carboxylate + NAD+ + 2 H2O <=> L-Glutamate + NADH + H+ (R00707, EC 1.2.1.88). Catalysed by RHH-type transcriptional regulator, proline utilization regulon repressor / proline dehydrogenase / delta 1-pyrroline-5-carboxylate dehydrogenase: SNSL254_A1218.
- (S)-1-Pyrroline-5-carboxylate <=> L-Glutamate. (S)-1-Pyrroline-5-carboxylate + NADP+ + 2 H2O <=> L-Glutamate + NADPH + H+ (R00708, EC 1.2.1.88). Catalysed by RHH-type transcriptional regulator, proline utilization regulon repressor / proline dehydrogenase / delta 1-pyrroline-5-carboxylate dehydrogenase: SNSL254_A1218.
- L-Alanine <=> Pyruvate. L-Alanine + 2-Oxoglutarate <=> Pyruvate + L-Glutamate (R00258, EC 2.6.1.2). Catalysed by alanine-synthesizing transaminase: SNSL254_A2516.
- 2-Oxosuccinamate => Oxaloacetate. 2-Oxosuccinamate + H2O <=> Oxaloacetate + Ammonia (R00348, EC 3.5.1.3). Catalysed by omega-amidase: SNSL254_A0347.
- L-Aspartate <=> Oxaloacetate. L-Aspartate + 2-Oxoglutarate <=> Oxaloacetate + L-Glutamate (R00355, EC 2.6.1.1). Catalysed by aspartate aminotransferase: aspC (SNSL254_A1031).
- L-Aspartate => Oxaloacetate. L-Aspartate + H2O + Oxygen <=> Oxaloacetate + Ammonia + Hydrogen peroxide (R00357, EC 1.4.3.16). Catalysed by L-aspartate oxidase: nadB (SNSL254_A2852).
- L-Aspartate => L-Asparagine. ATP + L-Aspartate + Ammonia <=> AMP + Diphosphate + L-Asparagine (R00483, EC 6.3.1.1). Catalysed by aspartate--ammonia ligase: asnA (SNSL254_A4160).
- L-Asparagine => L-Aspartate. L-Asparagine + H2O <=> L-Aspartate + Ammonia (R00485, EC 3.5.1.1). Catalysed by L-asparaginase: ansA (SNSL254_A1405), SNSL254_A3353, SNSL254_A3870; L-asparaginase / beta-aspartyl-peptidase: SNSL254_A0915.
- L-Aspartate => Fumarate. L-Aspartate <=> Fumarate + Ammonia (R00490, EC 4.3.1.1). Catalysed by aspartate ammonia-lyase: aspA (SNSL254_A4687).
- L-Aspartate <=> D-Aspartate (R00491, EC 5.1.1.13). Catalysed by aspartate racemase: SNSL254_A4865.
- L-Aspartate <=> L-Asparagine. ATP + L-Aspartate + L-Glutamine + H2O <=> AMP + Diphosphate + L-Asparagine + L-Glutamate (R00578, EC 6.3.5.4). Catalysed by asparagine synthase (glutamine-hydrolysing): asnB (SNSL254_A0739).
- L-Aspartate => N6-(1,2-Dicarboxyethyl)-AMP. GTP + IMP + L-Aspartate <=> GDP + Orthophosphate + N6-(1,2-Dicarboxyethyl)-AMP (R01135, EC 6.3.4.4). Catalysed by adenylosuccinate synthase: purA (SNSL254_A4727).
- N6-(1,2-Dicarboxyethyl)-AMP => Fumarate. N6-(1,2-Dicarboxyethyl)-AMP <=> Fumarate + AMP (R01083, EC 4.3.2.2). Catalysed by adenylosuccinate lyase: purB (SNSL254_A1333).
- L-Aspartate => N-Carbamoyl-L-aspartate. Carbamoyl phosphate + L-Aspartate <=> Orthophosphate + N-Carbamoyl-L-aspartate (R01397, EC 2.1.3.2). Catalysed by aspartate carbamoyltransferase catalytic subunit: pyrB (SNSL254_A4807); aspartate carbamoyltransferase regulatory subunit: pyrI (SNSL254_A4806).
- L-Aspartate => N-(L-Arginino)succinate. ATP + L-Citrulline + L-Aspartate <=> AMP + Diphosphate + N-(L-Arginino)succinate (R01954, EC 6.3.4.5). Catalysed by argininosuccinate synthase: argG (SNSL254_A3549).
- N-(L-Arginino)succinate => Fumarate. N-(L-Arginino)succinate <=> Fumarate + L-Arginine (R01086, EC 4.3.2.1). Catalysed by argininosuccinate lyase: argH (SNSL254_A4454).

Compounds on the reference map, across all species:
Ammonia; Pyruvate; L-Glutamate; 2-Oxoglutarate; Oxaloacetate; L-Alanine; Succinate; L-Aspartate; L-Glutamine; Fumarate; L-Asparagine; Citrate; Carbamoyl phosphate; Succinate semialdehyde; 4-Aminobutanoate; D-Glucosamine 6-phosphate; D-Aspartate; N-Carbamoyl-L-aspartate; 2-Oxoglutaramate; N-Acetyl-L-aspartate; 2-Oxosuccinamate; 5-Phosphoribosylamine; N-(L-Arginino)succinate; N6-(1,2-Dicarboxyethyl)-AMP; (S)-1-Pyrroline-5-carboxylate; N-Acetylaspartylglutamate; beta-Citryl-L-glutamate; N-Acetylaspartylglutamylglutamate

Related pathways:
- Glycolysis / Gluconeogenesis; Citrate cycle (TCA cycle); Arginine biosynthesis; Purine metabolism; Pyrimidine metabolism; Glycine, serine and threonine metabolism; Monobactam biosynthesis; Lysine biosynthesis; Arginine and proline metabolism; Histidine metabolism; beta-Alanine metabolism; Cyanoamino acid metabolism; D-Amino acid metabolism; Glutathione metabolism; Amino sugar and nucleotide sugar metabolism; Pyruvate metabolism; Glyoxylate and dicarboxylate metabolism; Butanoate metabolism; C5-Branched dibasic acid metabolism; Nicotinate and nicotinamide metabolism; Pantothenate and CoA biosynthesis; Porphyrin metabolism; Nitrogen metabolism
